Tetrahydrobiopterin metabolism in Acinetobacter junii SH205
Subsystem of AGORA 1.03 Acinetobacter junii SH205, a genome-scale metabolic model of Acinetobacter junii SH205. It holds 3 reactions and 2 genes.

1. 6, 7-Dihydropteridine Reductase, EC 1.5.1.34
   6,7-dihydrobiopterin + H+ + NADH → NAD+ + 5,6,7,8-tetrahydrobiopterin  (cytosol)
   Genes: 575587.3.peg.464

2. GTP Cyclohydrolase I, EC 3.5.4.16
   GTP + H2O → 7,8-dihydroneopterin 3-triphosphate(4-) + Formate + H+  (cytosol)
   Genes: 575587.3.peg.366

3. NADPH:6, 7-Dihydropteridine Oxidoreductase Ec:1.5.1.34
   6,7-dihydrobiopterin + H+ + NADPH → NADP+ + 5,6,7,8-tetrahydrobiopterin  (cytosol)
   Genes: 575587.3.peg.464

Genes: 575587.3.peg.464, 575587.3.peg.366